Rectum.out.p_ctg.gfa.seq.fa.len.linear.fa.bin.721 (ParkinsonLab/ChickenGIT_modeling): 3-chlorotoluene degradation II
Organism: an organism or community that the file does not name
6 reactions and 1 gene.

1. 4-hydroxybenzaldehyde:NAD+ oxidoreductase, EC 1.2.1.28
   H2O + NAD + p-Hydroxybenzaldehyde ⇌ 2 H+ + NADH + 4-Hydroxybenzoate  (cytosol)
   Genes: sequence_2_1230090_1231367
   KEGG R01293; MetaNetX MNXR105209

2. Benzaldehyde:NAD+ oxidoreductase, EC 1.2.1.28
   H2O + NAD + Benzaldehyde ⇌ 2 H+ + NADH + Benzoate  (cytosol)
   Genes: sequence_2_1230090_1231367
   KEGG R01419, R01486; MetaNetX MNXR96365

3. p-Methylbenzaldehyde:NADP+ oxidoreductase, EC 1.2.1.7
   H2O + NADP + p-Tolualdehyde ⇌ 2 H+ + NADPH + Toluate  (cytosol)
   Genes: sequence_2_1230090_1231367
   KEGG R05289; MetaNetX MNXR109459

4. rxn03934, EC 1.2.1.7
   H2O + NADP + o-Tolualdehyde ⇌ 2 H+ + NADPH + o-Toluate  (cytosol)
   Genes: sequence_2_1230090_1231367
   KEGG R05663; MetaNetX MNXR109745

5. rxn03935, EC 1.2.1.7
   H2O + NADP + m-Tolualdehyde ⇌ 2 H+ + NADPH + m-toluate  (cytosol)
   Genes: sequence_2_1230090_1231367
   KEGG R05664; MetaNetX MNXR109746

6. 3-hydroxybenzaldehyde:NAD+ oxidoreductase, EC 1.2.1.28
   H2O + NAD + 3-Hydroxybenzaldehyde ⇌ 2 H+ + NADH + 3-Hydroxybenzoate  (cytosol)
   Genes: sequence_2_1230090_1231367
   KEGG R07667; MetaNetX MNXR111262